Organism: Bos taurus
Category: Metabolite Pathway / Metabolic
Propagated by homology from SMP0024582

Description:
A triglyceride (TG, triacylglycerol, TAG, or triacylglyceride) is an ester derived from glycerol and three fatty acids. Triglycerides are the main constituents of body fat in humans and other animals, as well as vegetable fat. They are also present in the blood to enable the bidirectional transference of adipose fat and blood glucose from the liver, and are a major component of human skin oils. (Wikipedia) De novo biosynthesis of triglycerides is also known as the phosphatidic acid pathway, and it is mainly associated with the liver and adipose tissue. All membrane-localized enzymes are coloured dark green in the image. First, dihydroxyacetone phosphate (or glycerone phosphate) from glycolysis is used by the cytosolic enzyme glycerol-3-phosphate dehydrogenase [NAD(+)] to synthesize sn-glycerol 3-phosphate. Second, the mitochondrial outer membrane enzyme glycerol-3-phosphate acyltransferase esterifies an acyl-group to the sn-1 position of sn-glycerol 3-phosphate to form 1-acyl-sn-glycerol 3-phosphate (lysophosphatidic acid or LPA). The next three steps are localized to the endoplasmic reticulum membrane. The enzyme 1-acyl-sn-glycerol-3-phosphate acyltransferase converts LPA into phosphatidic acid (1,2-diacyl-sn-glycerol 3-phosphate) by esterifying an acyl-group to the sn-2 position of the glycerol backbone. Next, magnesium-dependent phosphatidate phosphatase catalyzes the conversion of phosphatidic acid into diacylglycerol. Last, the enzyme diacylglycerol O-acyltransferase synthesizes triacylglycerol from diacylglycerol and a fatty acyl-CoA.

Reactions among these elements:
1. Dihydroxyacetone phosphate + NADH => Glycerol 3-phosphate + NAD; catalysed by Glycerol-3-phosphate dehydrogenase [NAD(+)], cytoplasmic (GPD1)
2. γ-Linolenoyl-CoA + Glycerol 3-phosphate => Coenzyme A + LysoPA(18:3(6Z,9Z,12Z)/0:0); catalysed by Glycerol-3-phosphate acyltransferase (GNPAT)
3. LysoPA(18:3(6Z,9Z,12Z)/0:0) + Nervonoyl-CoA => Coenzyme A + PA(18:3(6Z,9Z,12Z)/24:1(15Z)); catalysed by 1-Acyl-sn-glycerol-3-phosphate acyltransferase (AGPAT1)
4. PA(18:3(6Z,9Z,12Z)/24:1(15Z)) + Water => DG(18:3(6Z,9Z,12Z)/24:1(15Z)/0:0) + Phosphate; catalysed by Phosphatidate phosphatase
5. DG(18:3(6Z,9Z,12Z)/24:1(15Z)/0:0) + Osbondoyl-CoA => TG(18:3(6Z,9Z,12Z)/24:1(15Z)/22:5(4Z,7Z,10Z,13Z,16Z)) + Coenzyme A; catalysed by Diacylglycerol O-acyltransferase

Proteins:
Glycerol-3-phosphate dehydrogenase [NAD(+)], cytoplasmic (GPD1, Q5EA88)

Metabolites:
Coenzyme A; DG(18:3(6Z,9Z,12Z)/24:1(15Z)/0:0); Dihydroxyacetone phosphate; Glycerol 3-phosphate; Hydrogen Ion; LysoPA(18:3(6Z,9Z,12Z)/0:0); NAD; NADH; Nervonoyl-CoA; Osbondoyl-CoA; PA(18:3(6Z,9Z,12Z)/24:1(15Z)); Phosphate; TG(18:3(6Z,9Z,12Z)/24:1(15Z)/22:5(4Z,7Z,10Z,13Z,16Z)); Water; γ-Linolenoyl-CoA

References:
PMID 16305752, PMID 16276094, PMID 11860120, PMID 19393038, PMID 11827942, PMID 12077321

Pathway: De Novo Triacylglycerol Biosynthesis TG(18:3(6Z,9Z,12Z)/24:1(15Z)/22:5(4Z,7Z,10Z,13Z,16Z)) (SMP0156948)